One subsystem of Lactobacillus salivarius strain KLA002 (Tjmoutinho/Lactobacillus), a genome-scale metabolic model of Ligilactobacillus salivarius: 11 reactions and 6 genes.
The model file names no subsystems; reactions are grouped by the subsystem or pathway that their identifiers have in BiGG, VMH, KEGG or MetaCyc, so a group may be only a fragment of its pathway.

1. ATP:pantothenate 4'-phosphotransferase, EC 2.7.1.33
   ATP + PAN <-> ADP + H+ + 4-phosphopantothenate  (cytosol)
   Genes: 1624__SBML_DOTTSBML_DOT__peg_._1285 or 1624__SBML_DOTTSBML_DOT__peg_._1285

2. (R)-4'-Phosphopantothenate:L-cysteine ligase, EC 6.3.2.5
   CTP + L-Cysteine + 4-phosphopantothenate -> PPi + CMP + 2 H+ + (R)-4'-Phosphopantothenoyl-L-cysteine  (cytosol)
   Genes: 1624__SBML_DOTTSBML_DOT__peg_._2164

3. ATP:pantothenate 4'-phosphotransferase, EC 2.7.1.33
   ATP + N-Pantothenoylcysteine <-> ADP + H+ + (R)-4'-Phosphopantothenoyl-L-cysteine  (cytosol)
   Genes: 1624__SBML_DOTTSBML_DOT__peg_._1285

4. N-[(R)-4'-Phosphopantothenoyl]-L-cysteine carboxy-lyase, EC 4.1.1.36
   H+ + (R)-4'-Phosphopantothenoyl-L-cysteine -> CO2 + Phosphopantetheine  (cytosol)
   Genes: 1624__SBML_DOTTSBML_DOT__peg_._2164 and 1624__SBML_DOTTSBML_DOT__peg_._2164

5. ATP:pantetheine-4'-phosphate adenylyltransferase, EC 2.7.7.3
   ATP + Phosphopantetheine <-> PPi + Dephospho-CoA  (cytosol)
   Genes: 1624__SBML_DOTTSBML_DOT__peg_._2114

6. ATP:dephospho-CoA 3'-phosphotransferase, EC 2.7.1.24
   ATP + Dephospho-CoA -> ADP + CoA + H+  (cytosol)
   Genes: 1624__SBML_DOTTSBML_DOT__peg_._1478

7. ATP:pantothenate 4'-phosphotransferase, EC 2.7.1.33, 2.7.1.34
   ATP + Pantetheine <-> ADP + H+ + Phosphopantetheine  (cytosol)
   Genes: 1624__SBML_DOTTSBML_DOT__peg_._1285

8. (R)-4'-Phosphopantothenate:L-cysteine ligase, EC 6.3.2.5, 6.3.2.51
   ATP + L-Cysteine + 4-phosphopantothenate -> PPi + AMP + 2 H+ + (R)-4'-Phosphopantothenoyl-L-cysteine  (cytosol)
   Genes: 1624__SBML_DOTTSBML_DOT__peg_._2164

9. (R)-Pantoate:NADP+ 2-oxidoreductase, EC 1.1.1.169
   NADP + Pantoate <-> NADPH + H+ + 2-Dehydropantoate  (cytosol)
   Genes: 1624__SBML_DOTTSBML_DOT__peg_._2204 or 1624__SBML_DOTTSBML_DOT__peg_._2204

10. 5,10-Methylenetetrahydrofolate:3-methyl-2-oxobutanoate hydroxymethyltransferase, EC 2.1.2.11
   H2O + 3-Methyl-2-oxobutanoate + 5-10-Methylenetetrahydrofolate <-> Tetrahydrofolate + 2-Dehydropantoate  (cytosol)
   Genes: 1624__SBML_DOTTSBML_DOT__peg_._2105

11. CoA:apo-[acyl-carrier-protein] pantetheinephosphotransferase, EC 2.7.8.-, 2.7.8.7
   CoA + apo-ACP -> Adenosine 3-5-bisphosphate + ACP  (cytosol)

Genes: 1624__SBML_DOTTSBML_DOT__peg_._2164, 1624__SBML_DOTTSBML_DOT__peg_._1478, 1624__SBML_DOTTSBML_DOT__peg_._2114, 1624__SBML_DOTTSBML_DOT__peg_._1285, 1624__SBML_DOTTSBML_DOT__peg_._2204, 1624__SBML_DOTTSBML_DOT__peg_._2105

Subsystem: Pantothenate and CoA biosynthesis